Path2Models BMID000000140501: Glucosinolate biosynthesis
Organism: Streptococcus thermophilus (strain CNRZ 1066)
3 reactions and 3 genes.
The model assigns no subsystems; reactions are grouped by the KEGG pathway of their KEGG reaction, so a group may be only a fragment of its pathway. Arrows are two-way because the pipeline did not curate directions.

1. L-Valine:2-oxoglutarate aminotransferase, EC 2.6.1.42, 2.6.1.6
   3-methyl-2-oxobutanoate + L-glutamate <=> L-valine zwitterion + 2-oxoglutarate  (intracellular)
   Genes: str0590 or str1636 or MetaCyc_GHWB_633_MONOMER
   KEGG R01214

2. L-Isoleucine:2-oxoglutarate aminotransferase, EC 2.6.1.42, 2.6.1.67
   2-oxoglutarate + L-isoleucine zwitterion <=> (S)-3-methyl-2-oxovalerate + L-glutamate  (intracellular)
   Genes: str0590 or MetaCyc_GHWB_633_MONOMER
   KEGG R02199

3. L-Leucine:2-oxoglutarate aminotransferase, EC 2.6.1.42, 2.6.1.6, 2.6.1.67
   4-methyl-2-oxopentanoate + L-glutamate <=> L-leucine zwitterion + 2-oxoglutarate  (intracellular)
   Genes: str0590 or MetaCyc_GHWB_633_MONOMER
   KEGG R01090